One subsystem of O_786 (SysBioChalmers/EnzymeConstrained_humanModels), a genome-scale metabolic model of Homo sapiens: 76 reactions and 13 genes.

- H2O + keratan sulfate I → 6-deoxy-L-galactose + keratan sulfate I, degradation product 1 in the extracellular. HMR_7373 (EC 3.2.1.51), encoded by FUCA2 or FUCA1.
- H2O + keratan sulfate I → 6-deoxy-L-galactose + keratan sulfate I, degradation product 1 in the lysosome. HMR_7375 (EC 3.2.1.51), encoded by FUCA2 or FUCA1.
- H2O + keratan sulfate I, degradation product 1 → [protein]-L-asparagine + keratan sulfate I, degradation product 2 in the lysosome. HMR_7376 (EC 3.5.1.26), encoded by AGA.
- H2O + keratan sulfate I, degradation product 2 → keratan sulfate I, degradation product 3 + N-acetylglucosamine in the lysosome. HMR_7377 (EC 3.2.1.96), encoded by ENGASE.
- H2O + keratan sulfate I, degradation product 3 → keratan sulfate I, degradation product 4 + N-acetylneuraminate in the lysosome. HMR_7378 (EC 3.1.6.4, 3.2.1.18, 3.2.1.23, 3.4.16.5), encoded by CTSA and GALNS and GLB1 and NEU1.
- H2O + keratan sulfate I, degradation product 4 → H+ + keratan sulfate I, degradation product 5 + sulfate in the lysosome. HMR_7379 (EC 3.1.6.4, 3.2.1.18, 3.2.1.23, 3.4.16.5), encoded by CTSA and GALNS and GLB1 and NEU1.
- 2 H2O + keratan sulfate I, degradation product 5 → 2 galactose + keratan sulfate I, degradation product 6 in the lysosome. HMR_7380 (EC 3.1.6.4, 3.2.1.18, 3.2.1.23, 3.4.16.5), encoded by CTSA and GALNS and GLB1 and NEU1.
- H2O + keratan sulfate I, degradation product 6 → H+ + keratan sulfate I, degradation product 7 + sulfate in the lysosome. HMR_7381 (EC 3.1.6.14), encoded by GNS.
- 2 H2O + keratan sulfate I, degradation product 7 → keratan sulfate I, degradation product 8 + 2 N-acetylglucosamine in the lysosome. HMR_7383 (EC 3.2.1.52), encoded by HEXB or HEXD or HEXA.
- H2O + keratan sulfate I, degradation product 8 → galactose + keratan sulfate I, degradation product 9 in the lysosome. HMR_7384 (EC 3.1.6.4, 3.2.1.18, 3.2.1.23, 3.4.16.5), encoded by CTSA and GALNS and GLB1 and NEU1.
- H2O + keratan sulfate I, degradation product 9 → H+ + keratan sulfate I, degradation product 10 + sulfate in the lysosome. HMR_7385 (EC 3.1.6.14), encoded by GNS.
- H2O + keratan sulfate I, degradation product 10 → keratan sulfate I, degradation product 11 + N-acetylglucosamine in the lysosome. HMR_7386 (EC 3.2.1.52), encoded by HEXB or HEXD or HEXA.
- H2O + keratan sulfate I, degradation product 11 → galactose + keratan sulfate I, degradation product 12 in the lysosome. HMR_7388 (EC 3.1.6.4, 3.2.1.18, 3.2.1.23, 3.4.16.5), encoded by CTSA and GALNS and GLB1 and NEU1.
- H2O + keratan sulfate I, degradation product 12 → H+ + keratan sulfate I, degradation product 13 + sulfate in the lysosome. HMR_7389 (EC 3.1.6.14), encoded by GNS.
- H2O + keratan sulfate I, degradation product 13 → keratan sulfate I, degradation product 14 + N-acetylglucosamine in the lysosome. HMR_7390 (EC 3.2.1.52), encoded by HEXB or HEXD or HEXA.
- H2O + keratan sulfate I, degradation product 14 → galactose + keratan sulfate I, degradation product 15 in the lysosome. HMR_7392 (EC 3.1.6.4, 3.2.1.18, 3.2.1.23, 3.4.16.5), encoded by CTSA and GALNS and GLB1 and NEU1.
- H2O + keratan sulfate I, degradation product 15 → H+ + keratan sulfate I, degradation product 16 + sulfate in the lysosome. HMR_7393 (EC 3.1.6.14), encoded by GNS.
- H2O + keratan sulfate I, degradation product 16 → keratan sulfate I, degradation product 17 + N-acetylglucosamine in the lysosome. HMR_7394 (EC 3.2.1.52), encoded by HEXB or HEXD or HEXA.
- H2O + keratan sulfate I, degradation product 17 → galactose + keratan sulfate I, degradation product 18 in the lysosome. HMR_7396 (EC 3.1.6.4, 3.2.1.18, 3.2.1.23, 3.4.16.5), encoded by CTSA and GALNS and GLB1 and NEU1.
- H2O + keratan sulfate I, degradation product 18 → H+ + keratan sulfate I, degradation product 19 + sulfate in the lysosome. HMR_7397 (EC 3.1.6.14), encoded by GNS.
- H2O + keratan sulfate I, degradation product 19 → keratan sulfate I, degradation product 20 + N-acetylglucosamine in the lysosome. HMR_7399 (EC 3.2.1.52), encoded by HEXB or HEXD or HEXA.
- H2O + keratan sulfate I, degradation product 20 → galactose + keratan sulfate I, degradation product 21 in the lysosome. HMR_7400 (EC 3.1.6.4, 3.2.1.18, 3.2.1.23, 3.4.16.5), encoded by CTSA and GALNS and GLB1 and NEU1.
- H2O + keratan sulfate I, degradation product 21 → H+ + keratan sulfate I, degradation product 22 + sulfate in the lysosome. HMR_7401 (EC 3.1.6.14), encoded by GNS.
- H2O + keratan sulfate I, degradation product 22 → keratan sulfate I, degradation product 23 + N-acetylglucosamine in the lysosome. HMR_7402 (EC 3.2.1.52), encoded by HEXB or HEXD or HEXA.
- H2O + keratan sulfate I, degradation product 23 → galactose + keratan sulfate I, degradation product 24 in the lysosome. HMR_7404 (EC 3.1.6.4, 3.2.1.18, 3.2.1.23, 3.4.16.5), encoded by CTSA and GALNS and GLB1 and NEU1.
- H2O + keratan sulfate I, degradation product 24 → H+ + keratan sulfate I, degradation product 25 + sulfate in the lysosome. HMR_7405 (EC 3.1.6.14), encoded by GNS.
- H2O + keratan sulfate I, degradation product 25 → keratan sulfate I, degradation product 26 + N-acetylglucosamine in the lysosome. HMR_7406 (EC 3.2.1.52), encoded by HEXB or HEXD or HEXA.
- H2O + keratan sulfate I, degradation product 26 → galactose + keratan sulfate I, degradation product 27 in the lysosome. HMR_7408 (EC 3.1.6.4, 3.2.1.18, 3.2.1.23, 3.4.16.5), encoded by CTSA and GALNS and GLB1 and NEU1.
- H2O + keratan sulfate I, degradation product 27 → H+ + keratan sulfate I, degradation product 28 + sulfate in the lysosome. HMR_7409 (EC 3.1.6.14), encoded by GNS.
- H2O + keratan sulfate I, degradation product 28 → keratan sulfate I, degradation product 29 + N-acetylglucosamine in the lysosome. HMR_7410 (EC 3.2.1.52), encoded by HEXB or HEXD or HEXA.
- H2O + keratan sulfate I, degradation product 29 → galactose + keratan sulfate I, degradation product 30 in the lysosome. HMR_7412 (EC 3.1.6.4, 3.2.1.18, 3.2.1.23, 3.4.16.5), encoded by CTSA and GALNS and GLB1 and NEU1.
- H2O + keratan sulfate I, degradation product 30 → H+ + keratan sulfate I, degradation product 31 + sulfate in the lysosome. HMR_7413 (EC 3.1.6.14), encoded by GNS.
- H2O + keratan sulfate I, degradation product 31 → keratan sulfate I, degradation product 32 + N-acetylglucosamine in the lysosome. HMR_7414 (EC 3.2.1.52), encoded by HEXB or HEXD or HEXA.
- H2O + keratan sulfate I, degradation product 32 → galactose + keratan sulfate I, degradation product 33 in the lysosome. HMR_7416 (EC 3.1.6.4, 3.2.1.18, 3.2.1.23, 3.4.16.5), encoded by CTSA and GALNS and GLB1 and NEU1.
- H2O + keratan sulfate I, degradation product 33 → H+ + keratan sulfate I, degradation product 34 + sulfate in the lysosome. HMR_7417 (EC 3.1.6.14), encoded by GNS.
- H2O + keratan sulfate I, degradation product 34 → keratan sulfate I, degradation product 35 + N-acetylglucosamine in the lysosome. HMR_7419 (EC 3.2.1.52), encoded by HEXB or HEXD or HEXA.
- H2O + keratan sulfate I, degradation product 35 → galactose + keratan sulfate I, degradation product 36 in the lysosome. HMR_7420 (EC 3.1.6.4, 3.2.1.18, 3.2.1.23, 3.4.16.5), encoded by CTSA and GALNS and GLB1 and NEU1.
- H2O + keratan sulfate I, degradation product 36 → H+ + keratan sulfate I, degradation product 37 + sulfate in the lysosome. HMR_7421 (EC 3.1.6.14), encoded by GNS.
- H2O + keratan sulfate I, degradation product 37 → keratan sulfate I, degradation product 38 + N-acetylglucosamine in the lysosome. HMR_7422 (EC 3.2.1.52), encoded by HEXB or HEXD or HEXA.
- H2O + keratan sulfate I, degradation product 38 → galactose + keratan sulfate I, degradation product 39 in the lysosome. HMR_7424 (EC 3.1.6.4, 3.2.1.18, 3.2.1.23, 3.4.16.5), encoded by CTSA and GALNS and GLB1 and NEU1.
- H2O + keratan sulfate I, degradation product 39 → keratan sulfate I, degradation product 40 + N-acetylglucosamine in the lysosome. HMR_7425 (EC 3.2.1.52), encoded by HEXB or HEXD or HEXA.
- H2O + keratan sulfate I, degradation product 40 → galactose + keratan sulfate I, degradation product 41 in the lysosome. HMR_7426 (EC 3.1.6.4, 3.2.1.18, 3.2.1.23, 3.4.16.5), encoded by CTSA and GALNS and GLB1 and NEU1.
- H2O + keratan sulfate I, degradation product 41 → (alpha-D-mannosyl)2-beta-D-mannosyl-N-acetylglucosamine + N-acetylglucosamine in the lysosome. HMR_7427 (EC 3.2.1.52), encoded by HEXB or HEXD or HEXA.
- 2 H2O + keratan sulfate I, degradation product 36 → H+ + keratan sulfate I, degradation product 38 + N-acetylglucosamine + sulfate in the lysosome. HMR_7423 (EC 3.2.1.52), encoded by HEXB or HEXD or HEXA.
- 2 H2O + keratan sulfate I, degradation product 33 → H+ + keratan sulfate I, degradation product 35 + N-acetylglucosamine + sulfate in the lysosome. HMR_7418 (EC 3.2.1.52), encoded by HEXB or HEXD or HEXA.
- 2 H2O + keratan sulfate I, degradation product 30 → H+ + keratan sulfate I, degradation product 32 + N-acetylglucosamine + sulfate in the lysosome. HMR_7415 (EC 3.2.1.52), encoded by HEXB or HEXD or HEXA.
- 2 H2O + keratan sulfate I, degradation product 27 → H+ + keratan sulfate I, degradation product 29 + N-acetylglucosamine + sulfate in the lysosome. HMR_7411 (EC 3.2.1.52), encoded by HEXB or HEXD or HEXA.
- 2 H2O + keratan sulfate I, degradation product 24 → H+ + keratan sulfate I, degradation product 26 + N-acetylglucosamine + sulfate in the lysosome. HMR_7407 (EC 3.2.1.52), encoded by HEXB or HEXD or HEXA.
- 2 H2O + keratan sulfate I, degradation product 21 → H+ + keratan sulfate I, degradation product 23 + N-acetylglucosamine + sulfate in the lysosome. HMR_7403 (EC 3.2.1.52), encoded by HEXB or HEXD or HEXA.
- 2 H2O + keratan sulfate I, degradation product 18 → H+ + keratan sulfate I, degradation product 20 + N-acetylglucosamine + sulfate in the lysosome. HMR_7398 (EC 3.2.1.52), encoded by HEXB or HEXD or HEXA.
- 2 H2O + keratan sulfate I, degradation product 15 → H+ + keratan sulfate I, degradation product 17 + N-acetylglucosamine + sulfate in the lysosome. HMR_7395 (EC 3.2.1.52), encoded by HEXB or HEXD or HEXA.
- 2 H2O + keratan sulfate I, degradation product 12 → H+ + keratan sulfate I, degradation product 14 + N-acetylglucosamine + sulfate in the lysosome. HMR_7391 (EC 3.2.1.52), encoded by HEXB or HEXD or HEXA.
- 2 H2O + keratan sulfate I, degradation product 9 → H+ + keratan sulfate I, degradation product 11 + N-acetylglucosamine + sulfate in the lysosome. HMR_7387 (EC 3.2.1.52), encoded by HEXB or HEXD or HEXA.
- 3 H2O + keratan sulfate I, degradation product 6 → H+ + keratan sulfate I, degradation product 8 + 2 N-acetylglucosamine + sulfate in the lysosome. HMR_7382 (EC 3.2.1.52), encoded by HEXB or HEXD or HEXA.
- H2O + keratan sulfate II (core 2-linked) → keratan sulfate II (core 2-linked), degradation product 1 + N-acetylneuraminate in the lysosome. HMR_7455 (EC 3.1.6.4, 3.2.1.18, 3.2.1.23, 3.4.16.5), encoded by CTSA and GALNS and GLB1 and NEU1.
- H2O + keratan sulfate II (core 2-linked), degradation product 1 → H+ + keratan sulfate II (core 2-linked), degradation product 2 + sulfate in the lysosome. HMR_7456 (EC 3.1.6.4, 3.2.1.18, 3.2.1.23, 3.4.16.5), encoded by CTSA and GALNS and GLB1 and NEU1.
- 2 H2O + keratan sulfate II (core 2-linked), degradation product 2 → 2 galactose + keratan sulfate II (core 2-linked), degradation product 3 in the lysosome. HMR_7457 (EC 3.1.6.4, 3.2.1.18, 3.2.1.23, 3.4.16.5), encoded by CTSA and GALNS and GLB1 and NEU1.
- H2O + keratan sulfate II (core 2-linked), degradation product 3 → H+ + keratan sulfate II (core 2-linked), degradation product 4 + sulfate in the lysosome. HMR_7458 (EC 3.1.6.14), encoded by GNS.
- H2O + keratan sulfate II (core 2-linked), degradation product 4 → keratan sulfate II (core 2-linked), degradation product 5 + N-acetylglucosamine in the lysosome. HMR_7460 (EC 3.2.1.52), encoded by HEXB or HEXD or HEXA.
- H2O + keratan sulfate II (core 2-linked), degradation product 5 → galactose + keratan sulfate II (core 2-linked), degradation product 6 in the lysosome. HMR_7461 (EC 3.1.6.4, 3.2.1.18, 3.2.1.23, 3.4.16.5), encoded by CTSA and GALNS and GLB1 and NEU1.
- 2 H2O + keratan sulfate II (core 2-linked), degradation product 6 → H+ + keratan sulfate II (core 2-linked), degradation product 8 + N-acetylglucosamine + sulfate in the lysosome. HMR_7462 (EC 3.2.1.52), encoded by HEXB or HEXD or HEXA.
- H2O + keratan sulfate II (core 2-linked), degradation product 8 → galactose + keratan sulfate II (core 2-linked), degradation product 9 in the lysosome. HMR_7465 (EC 3.1.6.4, 3.2.1.18, 3.2.1.23, 3.4.16.5), encoded by CTSA and GALNS and GLB1 and NEU1.
- H2O + keratan sulfate II (core 2-linked), degradation product 9 → F1alpha + N-acetylglucosamine in the lysosome. HMR_7466 (EC 3.2.1.52), encoded by HEXB or HEXD or HEXA.
- F1alpha + H2O → core 6 + galactose in the lysosome. HMR_7467 (EC 3.1.6.4, 3.2.1.18, 3.2.1.23, 3.4.16.5), encoded by CTSA and GALNS and GLB1 and NEU1.
- core 6 + H2O → N-acetylglucosamine + Tn-antigen in the lysosome. HMR_7468, no gene assigned.
- H+ + Tn-antigen + UDP → [protein]-L-serine + UDP-N-acetyl-D-galactosamine in the lysosome. Alpha-N-Acetylgalactosaminidase (EC 3.2.1.49), encoded by NAGA.
- H+ + Tn-antigen + UDP → UDP-N-acetyl-D-galactosamine + Protein-Linked Serine Or Threonine Residue (O-Glycosylation Site) in the lysosome. N-Acetylgalactosaminidase, Alpha- (EC 3.2.1.49), encoded by NAGA. PMID 2174888, 2551294.
- H2O + keratan sulfate II (core 2-linked), degradation product 6 → H+ + keratan sulfate II (core 2-linked), degradation product 7 + sulfate in the lysosome. HMR_7463 (EC 3.1.6.14), encoded by GNS.
- H2O + keratan sulfate II (core 2-linked), degradation product 7 → keratan sulfate II (core 2-linked), degradation product 8 + N-acetylglucosamine in the lysosome. HMR_7464 (EC 3.2.1.52), encoded by HEXB or HEXD or HEXA.
- 2 H2O + keratan sulfate II (core 2-linked), degradation product 3 → H+ + keratan sulfate II (core 2-linked), degradation product 5 + N-acetylglucosamine + sulfate in the lysosome. HMR_7459 (EC 3.2.1.52), encoded by HEXB or HEXD or HEXA.
- H2O + keratan sulfate II (core 4-linked) → keratan sulfate II (core 4-linked), degradation product 1 + N-acetylneuraminate in the lysosome. HMR_7484 (EC 3.1.6.4, 3.2.1.18, 3.2.1.23, 3.4.16.5), encoded by CTSA and GALNS and GLB1 and NEU1.
- H2O + keratan sulfate II (core 4-linked), degradation product 1 → H+ + keratan sulfate II (core 4-linked), degradation product 2 + sulfate in the lysosome. HMR_7485 (EC 3.1.6.4, 3.2.1.18, 3.2.1.23, 3.4.16.5), encoded by CTSA and GALNS and GLB1 and NEU1.
- 2 H2O + keratan sulfate II (core 4-linked), degradation product 2 → 2 galactose + keratan sulfate II (core 4-linked), degradation product 3 in the lysosome. HMR_7486 (EC 3.1.6.4, 3.2.1.18, 3.2.1.23, 3.4.16.5), encoded by CTSA and GALNS and GLB1 and NEU1.
- H2O + keratan sulfate II (core 4-linked), degradation product 3 → H+ + keratan sulfate II (core 4-linked), degradation product 4 + sulfate in the lysosome. HMR_7487 (EC 3.1.6.14), encoded by GNS.
- 2 H2O + keratan sulfate II (core 4-linked), degradation product 4 → keratan sulfate II (core 2-linked), degradation product 5 + 2 N-acetylglucosamine in the lysosome. HMR_7489 (EC 3.2.1.52), encoded by HEXB or HEXD or HEXA.
- 3 H2O + keratan sulfate II (core 4-linked), degradation product 3 → H+ + keratan sulfate II (core 2-linked), degradation product 5 + 2 N-acetylglucosamine + sulfate in the lysosome. HMR_7488 (EC 3.2.1.52), encoded by HEXB or HEXD or HEXA.

Genes: FUCA2, FUCA1, AGA, ENGASE, CTSA, GALNS, GLB1, NEU1, GNS, HEXB, HEXD, HEXA, NAGA

Subsystem: Keratan sulfate degradation